filtered-Reactions.tbl (DriesClose/Validation-PaRMMoSaHN): (5Z)-dodecenoate biosynthesis II
Organism: an organism or community that the file does not name
45 reactions and 6 genes.

1. Dodecanoyl-[acyl-carrier protein]:malonyl-CoA C-acyltransferase(decarboxylating, oxoacyl- and enoyl-reducing), EC 1.3.1.9
   H+ + NADH + (2E)-Dodecenoyl-[acp] → NAD + Dodecanoyl-ACP  (cytosol)
   Genes: EABAIN_02770 or EABAIN_03965

2. dodecanoyl-[acyl-carrier-protein]:malonyl-[acyl-carrier-protein] C-acyltransferase (decarboxylating), EC 2.3.1.180
   H+ + Dodecanoyl-ACP + Malonyl-acyl-carrierprotein- → CO2 + 3-oxotetradecanoyl-acp + ACP  (cytosol)
   Genes: EABAIN_03965 or EABAIN_04180 or EABAIN_04200

3. (3R)-3-Hydroxybutanoyl-[acyl-carrier-protein] hydro-lyase, EC 4.2.1.59, 4.2.1.58, 4.2.1.60, 4.2.1.61
   (R)-3-Hydroxybutanoyl-[acyl-carrier protein] → H2O + But-2-enoyl-[acyl-carrier protein]  (cytosol)
   Genes: EABAIN_02765 or EABAIN_04210

4. Butyryl-[acyl-carrier protein]:malonyl-CoA C-acyltransferase(decarboxylating, oxoacyl- and enoyl-reducing), EC 1.3.1.9
   H+ + NADH + But-2-enoyl-[acyl-carrier protein] → NAD + Butyryl-ACP  (cytosol)
   Genes: EABAIN_02770 or EABAIN_03965

5. butyryl-[acyl-carrier protein]:malonyl-[acyl-carrier-protein] C-acyltransferase (decarboxylating), EC 2.3.1.180
   H+ + Butyryl-ACP + Malonyl-acyl-carrierprotein- → CO2 + 3-Oxohexanoyl-[acp] + ACP  (cytosol)
   Genes: EABAIN_03965 or EABAIN_04180 or EABAIN_04200

6. 3-hydroxyacyl-[acyl-carrier-protein] dehydratase (n-C4:0), EC 4.2.1.59, 4.2.1.58, 4.2.1.60, 4.2.1.61
   (R)-3-Hydroxyacyl-[acyl-carrier protein] ⇌ H2O + But-2-enoyl-[acyl-carrier protein]  (cytosol)
   Genes: EABAIN_02765 or EABAIN_04210

7. (3R)-3-Hydroxybutanoyl-[acyl-carrier-protein] hydro-lyase, EC 4.2.1.59, 4.2.1.58, 4.2.1.60, 4.2.1.61
   D-3-Hydroxyhexanoyl-[acp] ⇌ H2O + (2E)-Hexenoyl-[acp]  (cytosol)
   Genes: EABAIN_02765 or EABAIN_03965 or EABAIN_04210

8. Hexanoyl-[acyl-carrier protein]:malonyl-CoA C-acyltransferase(decarboxylating, oxoacyl- and enoyl-reducing), EC 1.3.1.9
   H+ + NADH + (2E)-Hexenoyl-[acp] → NAD + Hexanoyl-ACP  (cytosol)
   Genes: EABAIN_02770 or EABAIN_03965

9. hexanoyl-[acyl-carrier protein]:malonyl-[acyl-carrier-protein] C-acyltransferase (decarboxylating), EC 2.3.1.180
   H+ + Hexanoyl-ACP + Malonyl-acyl-carrierprotein- → CO2 + 3-oxooctanoyl-acp + ACP  (cytosol)
   Genes: EABAIN_03965 or EABAIN_04180 or EABAIN_04200

10. (3R)-3-Hydroxypalmitoyl-[acyl-carrier-protein] hydro-lyase, EC 4.2.1.59, 4.2.1.58, 4.2.1.60, 4.2.1.61
   R-3-hydroxypalmitoyl-acyl-carrierprotein- ⇌ H2O + (2E)-Hexadecenoyl-[acp]  (cytosol)
   Genes: EABAIN_02765 or EABAIN_03965 or EABAIN_04210

11. Hexadecanoyl-[acyl-carrier protein]:malonyl-CoA C-acyltransferase(decarboxylating, oxoacyl- and enoyl-reducing), EC 1.3.1.9
   H+ + NADH + (2E)-Hexadecenoyl-[acp] → NAD + hexadecanoyl-acp  (cytosol)
   Genes: EABAIN_02770 or EABAIN_03965

12. trans hexadecenoyl-[acp] reductase, EC 1.3.1.9
   H+ + NADH + (2E)-Hexadecenoyl-[acp] → NAD + Palmitoyl-ACP  (cytosol)
   Genes: EABAIN_02770

13. 3-oxoacyl-[acyl-carrier-protein] synthase (n-C18:0), EC 2.3.1.179, 2.3.1.41
   H+ + Malonyl-acyl-carrierprotein- + Palmitoyl-ACP → CO2 + ACP + 3-Oxooctadecanoyl-[acyl-carrier protein]  (cytosol)
   Genes: EABAIN_04200

14. (3R)-3-Hydroxybutanoyl-[acyl-carrier-protein] hydro-lyase, EC 4.2.1.59, 4.2.1.58, 4.2.1.60, 4.2.1.61
   (R)-3-Hydroxydecanoyl-[acyl-carrier protein] ⇌ H2O + (2E)-Decenoyl-[acp]  (cytosol)
   Genes: EABAIN_02765 or EABAIN_03965 or EABAIN_04210

15. Decanoyl-[acyl-carrier protein]:malonyl-CoA C-acyltransferase(decarboxylating, oxoacyl- and enoyl-reducing), EC 1.3.1.9
   H+ + NADH + (2E)-Decenoyl-[acp] → NAD + Decanoyl-ACP  (cytosol)
   Genes: EABAIN_02770 or EABAIN_03965

16. Decanoyl-[acyl-carrier protein]:malonyl-[acyl-carrier-protein] C-acyltransferase (decarboxylating), EC 2.3.1.180
   H+ + Decanoyl-ACP + Malonyl-acyl-carrierprotein- → CO2 + 3-oxododecanoyl-acp + ACP  (cytosol)
   Genes: EABAIN_03965 or EABAIN_04180 or EABAIN_04200

17. (3R)-3-Hydroxybutanoyl-[acyl-carrier-protein] hydro-lyase, EC 4.2.1.59, 4.2.1.58, 4.2.1.60, 4.2.1.61
   (R)-3-Hydroxyoctanoyl-[acyl-carrier protein] → H2O + (2E)-Octenoyl-[acp]  (cytosol)
   Genes: EABAIN_02765 or EABAIN_03965 or EABAIN_04210

18. Octanoyl-[acyl-carrier protein]:malonyl-CoA C-acyltransferase(decarboxylating, oxoacyl- and enoyl-reducing), EC 1.3.1.9
   H+ + NADH + (2E)-Octenoyl-[acp] → NAD + Octanoyl-ACP  (cytosol)
   Genes: EABAIN_02770 or EABAIN_03965

19. Octanoyl-[acyl-carrier protein]:malonyl-[acyl-carrier-protein] C-acyltransferase (decarboxylating), EC 2.3.1.180
   H+ + Octanoyl-ACP + Malonyl-acyl-carrierprotein- → CO2 + 3-oxodecanoyl-acp + ACP  (cytosol)
   Genes: EABAIN_03965 or EABAIN_04180 or EABAIN_04200

20. (3R)-3-Hydroxypalmitoyl-[acyl-carrier-protein] hydro-lyase, EC 4.2.1.59, 4.2.1.58, 4.2.1.60, 4.2.1.61
   HMA ⇌ H2O + (2E)-Tetradecenoyl-[acp]  (cytosol)
   Genes: EABAIN_02765 or EABAIN_03965 or EABAIN_04210

21. Tetradecanoyl-[acyl-carrier protein]:malonyl-CoA C-acyltransferase(decarboxylating, oxoacyl- and enoyl-reducing), EC 1.3.1.9
   H+ + NADH + (2E)-Tetradecenoyl-[acp] → NAD + Myristoyl-ACP  (cytosol)
   Genes: EABAIN_02770 or EABAIN_03965

22. Tetradecanoyl-[acyl-carrier protein]:malonyl-[acyl-carrier-protein] C-acyltransferase (decarboxylating), EC 2.3.1.180
   H+ + Myristoyl-ACP + Malonyl-acyl-carrierprotein- → CO2 + 3-oxohexadecanoyl-acp + ACP  (cytosol)
   Genes: EABAIN_03965 or EABAIN_04180 or EABAIN_04200

23. acyl-[acyl-carrier-protein]:NAD+ oxidoreductase, EC 1.3.1.9
   H+ + NADH + trans-2,3-Dehydroacyl-[acyl-carrier protein] → NAD + Acyl-[acyl-carrier protein]  (cytosol)
   Genes: EABAIN_02770

24. (3R)-3-Hydroxypalmitoyl-[acyl-carrier protein] hydro-lyase, EC 4.2.1.59, 4.2.1.58, 4.2.1.60, 4.2.1.61
   R-3-hydroxypalmitoyl-acyl-carrierprotein- ⇌ H2O + 2-Hexadecenoyl-[acyl-carrier protein]  (cytosol)
   Genes: EABAIN_02765 or EABAIN_04210

25. rxn07579, EC 1.3.1.9
   H+ + NADH + (2E)-Octadecenoyl-[acp] → NAD + Stearoyl-[acyl-carrier protein]  (cytosol)
   Genes: EABAIN_02770

26. 3-hydroxyacyl-[acyl-carrier-protein] dehydratase (n-C12:1), EC 4.2.1.59, 4.2.1.58, 4.2.1.60, 4.2.1.61
   (R)-3-hydroxy-cis-dodec-5-enoyl-[acyl-carrier protein] → H2O + trans-3-cis-5-dodecenoyl-[acyl-carrier protein]  (cytosol)
   Genes: EABAIN_02765 or EABAIN_04210

27. enoyl-[acyl-carrier-protein] reductase (NADH) (n-C12:1), EC 1.3.1.9
   H+ + NADH + trans-3-cis-5-dodecenoyl-[acyl-carrier protein] ⇌ NAD + cis-dodec-5-enoyl-[acyl-carrier protein]  (cytosol)
   Genes: EABAIN_02770

28. 3-oxoacyl-[acyl-carrier-protein] synthase (n-C14:1), EC 2.3.1.179, 2.3.1.41
   H+ + Malonyl-acyl-carrierprotein- + cis-dodec-5-enoyl-[acyl-carrier protein] → CO2 + ACP + 3-oxo-cis-myristol-7-eoyl-[acyl-carrier protein]  (cytosol)
   Genes: EABAIN_04200

29. 3-hydroxyacyl-[acyl-carrier-protein] dehydratase (n-C14:1), EC 4.2.1.59, 4.2.1.58, 4.2.1.60, 4.2.1.61
   (R)-3-hydroxy-cis-myristol-7-eoyl-[acyl-carrier protein] → H2O + trans-3-cis-7-myristoleoyl-[acyl-carrier protein]  (cytosol)
   Genes: EABAIN_02765 or EABAIN_04210

30. enoyl-[acyl-carrier-protein] reductase (NADH) (n-C14:1), EC 1.3.1.9
   H+ + NADH + trans-3-cis-7-myristoleoyl-[acyl-carrier protein] ⇌ NAD + Tetradecenoyl-ACP  (cytosol)
   Genes: EABAIN_02770

31. 3-oxoacyl-[acyl-carrier-protein] synthase (n-C16:1), EC 2.3.1.179, 2.3.1.41
   H+ + Malonyl-acyl-carrierprotein- + Tetradecenoyl-ACP → CO2 + ACP + 3-oxo-cis-palm-9-eoyl-[acyl-carrier protein]  (cytosol)
   Genes: EABAIN_04200

32. 3-hydroxyacyl-[acyl-carrier-protein] dehydratase (n-C16:1), EC 4.2.1.59, 4.2.1.58, 4.2.1.60, 4.2.1.61
   (R)-3-hydroxy-cis-palm-9-eoyl-[acyl-carrier protein] → H2O + trans-3-cis-9-palmitoleoyl-[acyl-carrier protein]  (cytosol)
   Genes: EABAIN_02765 or EABAIN_04210

33. enoyl-[acyl-carrier-protein] reductase (NADH) (n-C16:1), EC 1.3.1.9
   H+ + NADH + trans-3-cis-9-palmitoleoyl-[acyl-carrier protein] ⇌ NAD + Hexadecenoyl-ACP  (cytosol)
   Genes: EABAIN_02770

34. 3-oxoacyl-[acyl-carrier-protein] synthase (n-C18:1), EC 2.3.1.179, 2.3.1.41
   H+ + Malonyl-acyl-carrierprotein- + Hexadecenoyl-ACP → CO2 + ACP + 3-oxo-cis-vacc-11-enoyl-[acyl-carrier protein]  (cytosol)
   Genes: EABAIN_04200

35. 3-hydroxyacyl-[acyl-carrier-protein] dehydratase (n-C18:0), EC 4.2.1.59, 4.2.1.58, 4.2.1.60, 4.2.1.61
   R-3-Hydroxyoctadecanoyl-acyl-carrierprotein- → H2O + trans-octadec-2-enoyl-[acyl-carrier protein]  (cytosol)
   Genes: EABAIN_02765 or EABAIN_04210

36. 3-hydroxyacyl-[acyl-carrier-protein] dehydratase (n-C18:1), EC 4.2.1.59, 4.2.1.58, 4.2.1.60, 4.2.1.61
   (R)-3-hydroxy-cis-vacc-11-enoyl-[acyl-carrier protein] → H2O + trans-3-cis-11-vacceoyl-[acyl-carrier protein]  (cytosol)
   Genes: EABAIN_02765 or EABAIN_04210

37. enoyl-[acyl-carrier-protein] reductase (NADH) (n-C18:1), EC 1.3.1.9
   H+ + NADH + trans-3-cis-11-vacceoyl-[acyl-carrier protein] ⇌ NAD + Octadecenoyl-ACP  (cytosol)
   Genes: EABAIN_02770

38. 3-oxoacyl-[acyl-carrier-protein] synthase (n-C12:1), EC 2.3.1.179, 2.3.1.41
   H+ + Malonyl-acyl-carrierprotein- + cis-dec-3-enoyl-[acyl-carrier protein] → CO2 + ACP + 3-oxo-cis-dodec-5-enoyl-[acyl-carrier protein]  (cytosol)
   Genes: EABAIN_04200

39. b-ketoacyl synthetase (Iso-C14:0), EC 2.3.1.179, 2.3.1.41
   12 H+ + 8 NADPH + 4 Malonyl-acyl-carrierprotein- + Iso-C6:0 ACP → 4 H2O + 4 CO2 + 8 NADP + 4 ACP + Iso-C14:0 ACP  (cytosol)
   Genes: EABAIN_04200

40. b-ketoacyl synthetase (Iso-C15:0), EC 2.3.1.179, 2.3.1.41
   12 H+ + 8 NADPH + 4 Malonyl-acyl-carrierprotein- + Iso-C7:0 ACP → 4 H2O + 4 CO2 + 8 NADP + 4 ACP + iso-C15:0 ACP  (cytosol)
   Genes: EABAIN_04200

41. b-ketoacyl synthetase (C15:0), EC 2.3.1.179, 2.3.1.41
   15 H+ + 10 NADPH + 5 Malonyl-acyl-carrierprotein- + Fatty Acid (n-C5:0 ACP) → 5 H2O + 5 CO2 + 10 NADP + 5 ACP + pentadecanoyl-ACP (n-C15:0ACP)  (cytosol)
   Genes: EABAIN_04200

42. b-ketoacyl synthetase (Iso-C16:0), EC 2.3.1.179, 2.3.1.41
   15 H+ + 10 NADPH + 5 Malonyl-acyl-carrierprotein- + Iso-C6:0 ACP → 5 H2O + 5 CO2 + 10 NADP + 5 ACP + Iso-C16:0 ACP  (cytosol)
   Genes: EABAIN_04200

43. b-ketoacyl synthetase (C17:0), EC 2.3.1.179, 2.3.1.41
   18 H+ + 12 NADPH + 6 Malonyl-acyl-carrierprotein- + Fatty Acid (n-C5:0 ACP) → 6 H2O + 6 CO2 + 12 NADP + 6 ACP + heptadecanoyl-ACP (n-C17:0ACP)  (cytosol)
   Genes: EABAIN_04200

44. MALONYL-ACPDECARBOX-RXN, EC 2.3.1.179, 2.3.1.41
   H+ + Malonyl-acyl-carrierprotein- → CO2 + Acetyl-ACP  (cytosol)
   Genes: EABAIN_04200

45. Acyl-[acyl-carrier-protein]:malonyl-[acyl-carrier-protein] C-acyltransferase (decarboxylating), EC 2.3.1.180
   H+ + Malonyl-acyl-carrierprotein- + Acetyl-ACP → CO2 + Acetoacetyl-ACP + ACP  (cytosol)
   Genes: EABAIN_03965 or EABAIN_04180 or EABAIN_04200